One subsystem of bin_151 (hariszaf/microbetag), a genome-scale metabolic model of an organism or community that the file does not name: 11 reactions and 10 genes.
The model file names no subsystems; reactions are grouped by the subsystem or pathway that their identifiers have in BiGG, VMH, KEGG or MetaCyc, so a group may be only a fragment of its pathway.

reaction | equation | compartment | EC | gene rule | PMID
Calcium transport via ABC system | ATP [cytosol] + Calcium [extracellular space] + H2O [cytosol] → ADP [cytosol] + Calcium [cytosol] + H+ [cytosol] + Phosphate [cytosol] | several | 3.6.3.8 | bin_151_peg_1723 or bin_151_peg_2187 | -
Cytochrome oxidase bo3 (ubiquinol-8: 4 protons) (periplasm) | 4 H+ [cytosol] + 0.5 O2 [cytosol] + Ubiquinol-8 [cytosol] → H2O [cytosol] + 4 H+ [periplasm] + Ubiquinone-8 [cytosol] | several | - | - | -
Hydrogenase (ubiquinone-8: 2 protons) (periplasm) | Hydrogen [cytosol] + 2 H+ [cytosol] + Ubiquinone-8 [cytosol] → 2 H+ [periplasm] + Ubiquinol-8 [cytosol] | several | - | bin_151_peg_1890 | -
L-Lactate dehydrogenase (ubiquinone) | L-Lactate + Ubiquinone-8 → Pyruvate + Ubiquinol-8 | cytosol | 1.1.2.3 | bin_151_peg_2100 | -
NADH dehydrogenase (ubiquinone-8 & 3 protons) (periplasm) | 4 H+ [cytosol] + NADH [cytosol] + Ubiquinone-8 [cytosol] → 3 H+ [periplasm] + NAD+ [cytosol] + Ubiquinol-8 [cytosol] | several | 1.6.5.3 | bin_151_peg_1890 | -
Nitrite Reductase (NADH) | 5 H+ + 3 NADH + Nitrite → 2 H2O + 3 NAD+ + Ammonium | cytosol | 1.7.1.15, 1.7.1.4 | bin_151_peg_1432 | -
Thioredoxin reductase (NADPH) | H+ + NADPH + Oxidized thioredoxin → NADP+ + Reduced thioredoxin | cytosol | 1.6.4.5, 1.8.1.9 | bin_151_peg_1829 or bin_151_peg_2441 or bin_151_peg_612 or (bin_151_peg_105 and bin_151_peg_612) | -
Cytochrome oxidase bd (menaquinol-8: 2 protons) (periplasm) | 2 H+ [cytosol] + Menaquinol 8 [cytosol] + 0.5 O2 [cytosol] → H2O [cytosol] + 2 H+ [periplasm] + Menaquinone 8 [cytosol] | several | - | - | -
L-Lactate dehydrogenase (menaquinone) | L-Lactate + Menaquinone 8 → Menaquinol 8 + Pyruvate | cytosol | 1.1.2.3 | bin_151_peg_2100 | -
Trithionate Reductase | Menaquinol 8 [cytosol] + Trithionate [periplasm] → 4 H+ [cytosol] + Menaquinone 8 [cytosol] + Sulfite [periplasm] + Thiosulfate [periplasm] | several | - | - | -
NADPH Quinone Reductase (Menaquinone-8) | H+ + Menaquinone 8 + NADPH → Menaquinol 8 + NADP+ | cytosol | - | bin_151_peg_2088 | -

Subsystem: Oxidative Phosphorylation